Path2Models BMID000000141908: Peptidoglycan biosynthesis
Organism: Dickeya dadantii (strain 3937)
15 reactions and 24 genes.
The model assigns no subsystems; reactions are grouped by the KEGG pathway of their KEGG reaction, so a group may be only a fragment of its pathway. Arrows are two-way because the pipeline did not curate directions.

reaction | equation | compartment | EC | gene rule | PMID
MNXR5251_i: UDP-N-acetylmuramoyl-L-alanyl-D-glutamyl-meso-2,6-diaminoheptanedioate:D-alanyl-D-alanine ligase(ADP-forming) | H(+) + UDP-N-acetylmuramoyl-L-alanyl-D-glutamyl-6-carboxy-L-lysyl-D-alanyl-D-alanine + ADP + phosphate <-> UDP-N-acetylmuramoyl-L-alanyl-D-gamma-glutamyl-meso-2,6-diaminoheptanedioate(4-) + ATP + D-alanyl-D-alanine | intracellular | 6.3.2.10, 6.3.2.15 | Dda3937_02442 or MetaCyc_GHFQ_3941_MONOMER | -
MNXR614_i: D-alanine:D-alanine ligase (ADP-forming) | H(+) + D-alanyl-D-alanine + ADP + phosphate <-> 2 D-alanine zwitterion + ATP | intracellular | 6.3.2.4 | Dda3937_01186 or MetaCyc_GHFQ_775_MONOMER | -
MNXR56012_i: UDP-N-acetylmuramoyl-L-alanyl-D-glutamyl-L-lysine:alanyl-D-alanine ligase (ADP-forming) | H(+) + ADP + UDP-N-acetyl-alpha-D-muramoyl-L-alanyl-gamma-D-glutamyl-L-lysyl-D-alanyl-D-alanine + phosphate <-> ATP + D-alanyl-D-alanine + UDP-N-acetylmuramoyl-L-alanyl-D-gamma-glutamyl-L-lysine(3-) | intracellular | 6.3.2.10 | Dda3937_02442 | -
MNXR5186_i: UDP-N-acetylmuramoyl-L-alanyl-D-glutamate:(L)-meso-2,6-diaminoheptanedioate gamma-ligase (ADP-forming) | H(+) + UDP-N-acetylmuramoyl-L-alanyl-D-gamma-glutamyl-meso-2,6-diaminoheptanedioate(4-) + ADP + phosphate <-> ATP + meso-2,6-diaminopimelic acid dizwitterion + UDP-N-acetylmuramoyl-L-alanyl-D-glutamate(4-) | intracellular | 6.3.2.13 | Dda3937_02443 or MetaCyc_GHFQ_3942_MONOMER | -
MNXR5205_i: UDP-N-acetylmuramoyl-L-alanine:D-glutamate ligase(ADP-forming) | H(+) + ADP + phosphate + UDP-N-acetylmuramoyl-L-alanyl-D-glutamate(4-) <-> UDP-N-acetylmuramoyl-L-alaninate(3-) + ATP + D-glutamate | intracellular | 6.3.2.9 | Dda3937_02440 or MetaCyc_GHFQ_3939_MONOMER | -
MNXR55986_i: UDP-N-acetylmuramate:L-alanine ligase (ADP-forming) | H(+) + UDP-N-acetylmuramoyl-L-alaninate(3-) + ADP + phosphate <-> ATP + L-alanine zwitterion + UDP-N-acetyl-alpha-D-muramate | intracellular | 6.3.2.8 | Dda3937_02437 or MetaCyc_GHFQ_3936_MONOMER | -
MNXR56251_i: UDP-N-acetylmuramate:NADP+ oxidoreductase | H(+) + NADH(2-) + UDP-N-acetyl-3-O-(1-carboxylatovinyl)-alpha-D-glucosamine <-> UDP-N-acetyl-alpha-D-muramate + NAD(+) | intracellular | 1.1.1.158 | Dda3937_04216 | -
MNXR55988_i: UDP-N-acetylmuramate:NADP+ oxidoreductase | H(+) + UDP-N-acetyl-3-O-(1-carboxylatovinyl)-alpha-D-glucosamine + NADPH <-> NADP(+) + UDP-N-acetyl-alpha-D-muramate | intracellular | 1.1.1.158 | Dda3937_04216 or MetaCyc_GHFQ_213_MONOMER or MetaCyc_GHFQ_2777_MONOMER | -
MNXR56541_i: undecaprenyl-diphosphate phosphohydrolase | H2O + Undecaprenyl diphosphate <-> H(+) + ditrans,octacis-undecaprenyl phosphate + phosphate | intracellular | 3.6.1.27 | Dda3937_00173 or MetaCyc_GHFQ_1997_MONOMER | -
MNXR59903_i: UDPMurAc(oyl-L-Ala-D-gamma-Glu-L-Lys-D-Ala-D-Ala):undecaprenyl-phosphate phospho-N-acetylmuramoyl-pentapeptide-transferase | undecaprenyldiphosphonato-N-acetylmuramoyl-L-alanyl-D-gamma-glutamyl-L-lysyl-D-alanyl-D-alanine + UMP(2-) <-> UDP-N-acetyl-alpha-D-muramoyl-L-alanyl-gamma-D-glutamyl-L-lysyl-D-alanyl-D-alanine + ditrans,octacis-undecaprenyl phosphate | intracellular | 2.7.8.13 | Dda3937_02441 | -
MNXR36199_i: UDP-N-acetylmuramoyl-L-alanyl-gamma-D-glutamyl-meso-2,6-diaminopimeloyl-D-alanyl-D-alanine:undecaprenyl-phosphate phospho-N-acetylmuramoyl-pentapeptide-transferase | UDP-N-acetylmuramoyl-L-alanyl-D-glutamyl-6-carboxy-L-lysyl-D-alanyl-D-alanine + ditrans,octacis-undecaprenyl phosphate <-> N-acetylmuramoyl-L-alanyl-D-glutamyl-meso-2,6-diaminopimelyl-D-alanyl-D-alanine-diphosphoundecaprenol + UMP(2-) | intracellular | 2.7.8.13 | Dda3937_02441 or MetaCyc_GHFQ_3940_MONOMER | -
MNXR55985_i: UDP-N-acetyl-D-glucosamine:undecaprenyl-diphospho-N-acetylmuramoyl-L-alanyl-gamma-D-glutamyl-meso-2,6-diaminopimeloyl-D-alanyl-D-alanine 4-beta-N-acetylglucosaminlytransferase | H(+) + N-acetylmuramoyl-L-alanyl-D-glutamyl-meso-2,6-diaminopimelyl-D-alanyl-D-alanine-diphosphoundecaprenyl-N-acetylglucosamine + UDP <-> N-acetylmuramoyl-L-alanyl-D-glutamyl-meso-2,6-diaminopimelyl-D-alanyl-D-alanine-diphosphoundecaprenol + UDP-N-acetyl-alpha-D-glucosamine(2-) | intracellular | 2.4.1.227 | Dda3937_02438 or MetaCyc_GHFQ_944_MONOMER or MetaCyc_GHFQ_3065_MONOMER or MetaCyc_GHFQ_3937_MONOMER | -
MNXR55980_i: Phosphoenolpyruvate:UDP-N-acetyl-D-glucosamine 1-carboxyvinyl-transferase | UDP-N-acetyl-alpha-D-glucosamine(2-) + phosphoenolpyruvate <-> UDP-N-acetyl-3-O-(1-carboxylatovinyl)-alpha-D-glucosamine + phosphate | intracellular | 2.5.1.7 | Dda3937_00695 or MetaCyc_GHFQ_331_MONOMER | -
MNXR55984_i: UDP-N-acetyl-D-glucosamine:N-acetyl-alpha-D-muramyl(oyl-L-Ala-gamma-D-Glu-L-Lys-D-Ala-D-Ala)-diphosphoundecaprenol 4-beta-N-acetylglucosaminlytransferase | H(+) + undecaprenyldiphosphonato-N-acetyl-(N-acetylglucosaminyl)muramoyl-L-alanyl-gamma-D-glutamyl-L-lysyl-D-alanyl-D-alanine + UDP <-> undecaprenyldiphosphonato-N-acetylmuramoyl-L-alanyl-D-gamma-glutamyl-L-lysyl-D-alanyl-D-alanine + UDP-N-acetyl-alpha-D-glucosamine(2-) | intracellular | 2.4.1.227 | Dda3937_02438 or MetaCyc_GHFQ_944_MONOMER or MetaCyc_GHFQ_3065_MONOMER or MetaCyc_GHFQ_3937_MONOMER | -
MNXR33795_i: ATP:undecaprenol phosphotransferase | H(+) + ADP + ditrans,octacis-undecaprenyl phosphate <-> ATP + di-trans,poly-cis-undecaprenol | intracellular | 2.7.1.66 | MetaCyc_GHFQ_3744_MONOMER | -